1490.0 (lanl/friendlyNets): Fatty acid biosynthesis
Organism: Paraclostridium bifermentans
23 reactions and 10 genes.
The model file names no subsystems; reactions are grouped by the subsystem or pathway that their identifiers have in BiGG, VMH, KEGG or MetaCyc, so a group may be only a fragment of its pathway.

1. (3R)-3-Hydroxybutanoyl-[acyl-carrier-protein] hydro-lyase (rxn05334_c0), EC 2.3.1.85, 2.3.1.86, 4.2.1.58
   (R)-3-Hydroxyoctanoyl-[acyl-carrier protein] <-> (2E)-Octenoyl-[acp] + H2O  (cytosol)
   Genes: fabZ

2. (3R)-3-Hydroxybutanoyl-[acyl-carrier-protein] hydro-lyase (rxn05329_c0), EC 4.2.1.58
   (R)-3-Hydroxybutanoyl-[acyl-carrier protein] <-> But-2-enoyl-[acyl-carrier protein] + H2O  (cytosol)
   Genes: fabZ

3. (3R)-3-Hydroxypalmitoyl-[acyl-carrier-protein] hydro-lyase (rxn05335_c0), EC 2.3.1.85, 2.3.1.86, 4.2.1.59
   HMA <-> (2E)-Tetradecenoyl-[acp] + H2O  (cytosol)
   Genes: fabZ

4. (3R)-3-Hydroxypalmitoyl-[acyl-carrier-protein]:NADP+ oxidoreductase (rxn05336_c0), EC 1.1.1.100, 2.3.1.85, 2.3.1.86
   R-3-hydroxypalmitoyl-acyl-carrierprotein- + NADP <-> 3-oxohexadecanoyl-acp + NADPH  (cytosol)
   Genes: WP_150887001.1

5. (3R)-3-Hydroxydodecanoyl-[acyl-carrier-protein]:NADP+ oxidoreductase (rxn05340_c0), EC 1.1.1.100, 2.3.1.85, 2.3.1.86
   D-3-Hydroxydodecanoyl-[acp] + NADP <-> NADPH + 3-oxododecanoyl-acp  (cytosol)
   Genes: WP_150887001.1

6. (3R)-3-Hydroxydecanoyl-[acyl-carrier-protein]:NADP+ oxidoreductase (rxn05338_c0), EC 1.1.1.100, 2.3.1.85, 2.3.1.86
   (R)-3-Hydroxydecanoyl-[acyl-carrier protein] + NADP <-> 3-oxodecanoyl-acp + NADPH + H+  (cytosol)
   Genes: WP_150887001.1

7. (3R)-3-Hydroxyhexanoyl-[acyl-carrier-protein]:NADP+ oxidoreductase (rxn05337_c0), EC 1.1.1.100, 2.3.1.85, 2.3.1.86
   D-3-Hydroxyhexanoyl-[acp] + NADP <-> NADPH + 3-Oxohexanoyl-[acp]  (cytosol)
   Genes: WP_150887001.1

8. (3R)-3-Hydroxybutanoyl-[acyl-carrier-protein] hydro-lyase (rxn05330_c0), EC 2.3.1.85, 2.3.1.86, 4.2.1.58
   D-3-Hydroxyhexanoyl-[acp] <-> (2E)-Hexenoyl-[acp] + H2O  (cytosol)
   Genes: fabZ

9. (3R)-3-Hydroxybutanoyl-[acyl-carrier protein]:NADP+ oxidoreductase (rxn05339_c0), EC 1.1.1.100, 2.3.1.85, 2.3.1.86
   NADP + (R)-3-Hydroxybutanoyl-[acyl-carrier protein] <-> NADPH + Acetoacetyl-ACP  (cytosol)
   Genes: WP_150887001.1

10. (3R)-3-Hydroxytetradecanoyl-[acyl-carrier-protein]:NADP+ oxidoreductase (rxn05342_c0), EC 1.1.1.100, 2.3.1.85, 2.3.1.86
   NADP + HMA <-> NADPH + 3-oxotetradecanoyl-acp  (cytosol)
   Genes: WP_150887001.1

11. (3R)-3-Hydroxybutanoyl-[acyl-carrier-protein] hydro-lyase (rxn05331_c0), EC 2.3.1.85, 2.3.1.86, 4.2.1.58
   D-3-Hydroxydodecanoyl-[acp] <-> (2E)-Dodecenoyl-[acp] + H2O  (cytosol)
   Genes: fabZ

12. Acetyl-CoA:carbon-dioxide ligase (ADP-forming) (rxn00533_c0), EC 6.4.1.2
   ATP + Acetyl-CoA + H2CO3 -> ADP + Phosphate + H+ + Malonyl-CoA  (cytosol)
   Genes: WP_150887516.1 or accD

13. Malonyl-CoA:[acyl-carrier-protein] S-malonyltransferase (rxn05465_c0), EC 2.3.1.39, 2.3.1.85, 2.3.1.86
   H+ + Malonyl-CoA + ACP <-> CoA + Malonyl-acyl-carrierprotein-  (cytosol)
   Genes: WP_021429986.1 or WP_021429992.1 or acpP

14. butyryl-[acyl-carrier protein]:malonyl-[acyl-carrier-protein] C-acyltransferase (decarboxylating) (rxn05346_c0), EC 2.3.1.179, 2.3.1.180, 2.3.1.41
   Butyryl-ACP + Malonyl-acyl-carrierprotein- -> 3-Oxohexanoyl-[acp] + CO2 + ACP  (cytosol)
   Genes: WP_150887002.1 or WP_150846319.1

15. acetyl-CoA:[acyl-carrier-protein] S-acetyltransferase (rxn05349_c0), EC 2.3.1.179, 2.3.1.180, 2.3.1.38
   Acetyl-CoA + ACP <-> CoA + Acetyl-ACP  (cytosol)
   Genes: WP_021429992.1 or acpP

16. Acyl-[acyl-carrier-protein]:malonyl-[acyl-carrier-protein] C-acyltransferase (decarboxylating) (rxn05347_c0), EC 2.3.1.179, 2.3.1.180, 2.3.1.41
   Acetyl-ACP + Malonyl-acyl-carrierprotein- -> CO2 + Acetoacetyl-ACP + ACP  (cytosol)
   Genes: WP_150887002.1 or WP_150846319.1

17. hexanoyl-[acyl-carrier protein]:malonyl-[acyl-carrier-protein] C-acyltransferase (decarboxylating) (rxn05350_c0), EC 2.3.1.179, 2.3.1.180, 2.3.1.41
   Hexanoyl-ACP + H+ + Malonyl-acyl-carrierprotein- -> 3-oxooctanoyl-acp + CO2 + ACP  (cytosol)
   Genes: WP_150887002.1 or WP_150846319.1

18. (3R)-3-Hydroxyoctanoyl-[acyl-carrier-protein]:NADP+ oxidoreductase (rxn05341_c0), EC 1.1.1.100, 2.3.1.85, 2.3.1.86
   NADP + (R)-3-Hydroxyoctanoyl-[acyl-carrier protein] <-> NADPH + H+ + 3-oxooctanoyl-acp  (cytosol)
   Genes: WP_150887001.1

19. FabH (rxn08766_c0), EC 2.3.1.180
   Acetyl-CoA + Malonyl-acyl-carrierprotein- -> Acetoacetyl-ACP + CoA + CO2  (cytosol)
   Genes: WP_150886999.1

20. Decanoyl-[acyl-carrier protein]:malonyl-[acyl-carrier-protein] C-acyltransferase (decarboxylating) (rxn05348_c0), EC 2.3.1.179, 2.3.1.180, 2.3.1.41
   Decanoyl-ACP + Malonyl-acyl-carrierprotein- -> 3-oxododecanoyl-acp + CO2 + ACP  (cytosol)
   Genes: WP_150887002.1 or WP_150846319.1

21. dodecanoyl-[acyl-carrier-protein]:malonyl-[acyl-carrier-protein] C-acyltransferase (decarboxylating) (rxn05345_c0), EC 2.3.1.179, 2.3.1.180, 2.3.1.41
   Dodecanoyl-ACP + Malonyl-acyl-carrierprotein- -> 3-oxotetradecanoyl-acp + CO2 + ACP  (cytosol)
   Genes: WP_150887002.1 or WP_150846319.1

22. Tetradecanoyl-[acyl-carrier protein]:malonyl-[acyl-carrier-protein] C-acyltransferase (decarboxylating) (rxn05344_c0), EC 2.3.1.179, 2.3.1.180, 2.3.1.41
   Myristoyl-ACP + Malonyl-acyl-carrierprotein- -> CO2 + 3-oxohexadecanoyl-acp + ACP  (cytosol)
   Genes: WP_150887002.1 or WP_150846319.1

23. Octanoyl-[acyl-carrier protein]:malonyl-[acyl-carrier-protein] C-acyltransferase (decarboxylating) (rxn05343_c0), EC 2.3.1.179, 2.3.1.180, 2.3.1.41
   Octanoyl-ACP + Malonyl-acyl-carrierprotein- -> CO2 + 3-oxodecanoyl-acp + ACP  (cytosol)
   Genes: WP_150887002.1 or WP_150846319.1